One subsystem of EMBL GEMs Oscillibacter ruminantium GH1, a genome-scale metabolic model of Oscillibacter ruminantium GH1: 4 reactions and 3 genes.
The model file names no subsystems; reactions are grouped by the subsystem or pathway that their identifiers have in BiGG, VMH, KEGG or MetaCyc, so a group may be only a fragment of its pathway.

- ATP + L-Glutamate + Ammonium → ADP + L-Glutamine + H+ + Phosphate in the cytosol. Glutamine synthetase (EC 6.3.1.2), encoded by WP_040658796.1.
- L-Glutamine + H2O → L-Glutamate + Ammonium in the cytosol. Glutaminase (EC 6.3.5.5), encoded by WP_040658575.1.
- L-Glutamate + H2O + NAD+ → 2-Oxoglutarate + H+ + NADH + Ammonium in the cytosol. Glutamate dehydrogenase  NAD (EC 1.4.1.4), encoded by WP_040662046.1.
- L-Glutamate + H2O + NADP+ ⇌ 2-Oxoglutarate + H+ + NADPH + Ammonium in the cytosol. Glutamate dehydrogenase (NADP) (EC 1.4.1.4), encoded by WP_040662046.1.

Genes: WP_040658796.1, WP_040662046.1, WP_040658575.1

Subsystem: Glutamate metabolism